One subsystem of Nitrobacter_winogradskyi_Nb-255_SEED_model (yw595/SEED), a genome-scale metabolic model of Nitrobacter winogradskyi: 3 reactions and 3 genes.

1. L-1-Pyrroline-5-carboxylate:NAD+ oxidoreductase, EC 1.5.1.12
   2 H2O + NAD + 1-Pyrroline-5-carboxylate <=> NADH + L-Glutamate + H+  (cytosol)
   Genes: peg.3063

2. N2-succinyl-L-ornithine:2-oxoglutarate 5-aminotransferase, EC 2.6.1.81
   2-Oxoglutarate + N2-Succinyl-L-ornithine <=> L-Glutamate + N-Succinyl-L-glutamate 5-semialdehyde  (cytosol)
   Genes: (peg.2416) or (peg.2437)

3. L-Ornithine:2-oxo-acid aminotransferase, EC 2.6.1.13
   2-Oxoglutarate + Ornithine <=> L-Glutamate + L-Glutamate5-semialdehyde  (cytosol)
   Genes: (peg.2416) or (peg.2437)

Genes: peg.3063, peg.2416, peg.2437

Subsystem: Arginine and Ornithine Degradation